iJO1366 (dn8-bit/Muacc): Valine, Leucine, and Isoleucine Metabolism
Organism: Escherichia coli str. K-12 substr. MG1655
16 reactions and 15 genes.

1. ketol-acid reductoisomerase (2,3-dihydroxy-3-methylbutanoate) (KARA1), EC 1.1.1.86
   NADP+ + (R)-2,3-Dihydroxy-3-methylbutanoate <=> H+ + NADPH + (S)-2-Acetolactate  (cytoplasm)
   Genes: ilvC [b3774]

2. 3-isopropylmalate dehydrogenase (IPMD), EC 1.1.1.85
   NAD+ + 3-Carboxy-2-hydroxy-4-methylpentanoate => 3-Carboxy-4-methyl-2-oxopentanoate + H+ + NADH  (cytoplasm)
   Genes: leuB [b0073]

3. 2-Oxo-4-methyl-3-carboxypentanoate decarboxylation (OMCDC), EC 1.1.1.85
   3-Carboxy-4-methyl-2-oxopentanoate + H+ => 4-Methyl-2-oxopentanoate + CO2  (cytoplasm)
   Genes: none (spontaneous)

4. leucine transaminase (irreversible) (LEUTAi), EC 2.6.1.42
   4-Methyl-2-oxopentanoate + L-Glutamate => L-Leucine + 2-Oxoglutarate  (cytoplasm)
   Genes: ilvE [b3770] or tyrB [b4054]

5. isoleucine transaminase (ILETA), EC 2.6.1.42
   L-Isoleucine + 2-Oxoglutarate <=> (S)-3-Methyl-2-oxopentanoate + L-Glutamate  (cytoplasm)
   Genes: ilvE [b3770]

6. valine transaminase (VALTA), EC 2.6.1.42
   L-Valine + 2-Oxoglutarate <=> 3-Methyl-2-oxobutanoate + L-Glutamate  (cytoplasm)
   Genes: ilvE [b3770]

7. 2-isopropylmalate synthase (IPPS), EC 4.1.3.12
   3-Methyl-2-oxobutanoate + H2O + Acetyl-CoA => H+ + CoA + 3-Carboxy-3-hydroxy-4-methylpentanoate  (cytoplasm)
   Genes: leuA [b0074]

8. 2-isopropylmalate hydratase (IPPMIb), EC 4.2.1.33
   2-Isopropylmaleate + H2O <=> 3-Carboxy-3-hydroxy-4-methylpentanoate  (cytoplasm)
   Genes: leuD [b0071] and leuC [b0072]

9. Valine-pyruvate aminotransferase (VPAMTr), EC 2.6.1.66
   3-Methyl-2-oxobutanoate + L-Alanine <=> Pyruvate + L-Valine  (cytoplasm)
   Genes: avtA [b3572]

10. 2-aceto-2-hydroxybutanoate synthase (ACHBS), EC 2.2.1.6
   H+ + 2-Oxobutanoate + Pyruvate => (S)-2-Aceto-2-hydroxybutanoate + CO2  (cytoplasm)
   Genes: (ilvN [b3670] and ilvB [b3671]) or (ilvI [b0077] and ilvH [b0078])

11. ketol-acid reductoisomerase (2-Acetolactate) (KARA2), EC 1.1.1.86
   H+ + NADPH + (S)-2-Aceto-2-hydroxybutanoate <=> NADP+ + (R)-2,3-Dihydroxy-3-methylpentanoate  (cytoplasm)
   Genes: ilvC [b3774]

12. Dihydroxy-acid dehydratase (2,3-dihydroxy-3-methylpentanoate) (DHAD2), EC 4.2.1.9
   (R)-2,3-Dihydroxy-3-methylpentanoate => (S)-3-Methyl-2-oxopentanoate + H2O  (cytoplasm)
   Genes: ilvD [b3771]

13. acetolactate synthase (ACLS), EC 4.1.3.18
   H+ + 2 Pyruvate => CO2 + (S)-2-Acetolactate  (cytoplasm)
   Genes: (ilvN [b3670] and ilvB [b3671]) or (ilvI [b0077] and ilvH [b0078])

14. dihydroxy-acid dehydratase (2,3-dihydroxy-3-methylbutanoate) (DHAD1), EC 4.2.1.9
   (R)-2,3-Dihydroxy-3-methylbutanoate => 3-Methyl-2-oxobutanoate + H2O  (cytoplasm)
   Genes: ilvD [b3771]

15. L-threonine deaminase (THRD_L), EC 4.3.1.19
   L-Threonine => 2-Oxobutanoate + Ammonium  (cytoplasm)
   Genes: tdcB [b3117] or ilvA [b3772]

16. 3-isopropylmalate dehydratase (IPPMIa), EC 4.2.1.33
   3-Carboxy-2-hydroxy-4-methylpentanoate <=> 2-Isopropylmaleate + H2O  (cytoplasm)
   Genes: leuD [b0071] and leuC [b0072]

Genes: leuA, ilvC, leuB, ilvE, ilvD, tdcB, ilvA, tyrB, ilvN, ilvB, ilvI, ilvH, leuD, leuC, avtA